Eggerthella_lenta_DSM15644 (turnbaughlab/2022_Elenta_metabolicReconstructions): Cholesterol metabolism
Organism: Eggerthella lenta
5 reactions and 6 genes.

1. Dimethylallyltranstransferase, EC 2.5.1.1
   Dimethylallyl diphosphate + Isopentenyl diphosphate -> Geranyl diphosphate + Diphosphate  (cytosol)

2. Geranyltranstransferase, EC 2.5.1.10
   Geranyl diphosphate + Isopentenyl diphosphate -> Farnesyl diphosphate + Diphosphate  (cytosol)

3. farnesyl-diphosphate:farnesyl-diphosphate farnesyltransferase (4,4-diapophytoene forming)
   2 Farnesyl diphosphate -> Dehydrosqualene + 2 Diphosphate  (cytosol)
   Genes: Eggerthella_lenta_DSM15644.CDS.2775_CDS or Eggerthella_lenta_DSM15644.CDS.2775

4. Farnesyltranstransferase, EC 2.5.1.29
   Farnesyl diphosphate + Isopentenyl diphosphate -> 2-trans,6-trans,10-trans-geranylgeranyl diphosphate(3-) + Diphosphate  (cytosol)
   Genes: Eggerthella_lenta_DSM15644.CDS.2694 or Eggerthella_lenta_DSM15644.CDS.2694_CDS

5. Farnesyltranstransferase (Trans, Trans, Cis-Geranylgeranyl Diphosphate-Generating), EC 2.5.1.-
   Farnesyl diphosphate + Isopentenyl diphosphate -> Diphosphate + trans,trans,cis-Geranylgeranyl diphosphate  (cytosol)
   Genes: Eggerthella_lenta_DSM15644.CDS.2801_CDS or Eggerthella_lenta_DSM15644.CDS.2801

Genes: Eggerthella_lenta_DSM15644.CDS.2775_CDS, Eggerthella_lenta_DSM15644.CDS.2775, Eggerthella_lenta_DSM15644.CDS.2694, Eggerthella_lenta_DSM15644.CDS.2694_CDS, Eggerthella_lenta_DSM15644.CDS.2801_CDS, Eggerthella_lenta_DSM15644.CDS.2801